Model Exported from COBRA Toolbox (emilpaulitz/PCM): MetaCyc:trans, trans-farnesyl diphosphate biosynthesis
Organism: an organism or community that the file does not name
4 reactions and 3 genes.

- [PR0101] Isopentenyl_diphosphate + Dimethylallyl_diphosphate -> Diphosphate, Pyrophosphate + Geranyl_diphosphate in the chloroplast. dimethylallyltranstransferase_d0 (EC 2.5.1.1), no gene assigned. KEGG R01658.
- [PR0101] Isopentenyl_diphosphate + Geranyl_diphosphate -> Diphosphate, Pyrophosphate + [PR010301] trans_trans-Farnesyl_diphosphate in the chloroplast. (2E,6E)-farnesyl diphosphate synthase (EC 2.5.1.10), encoded by ATZin9_3G23590. KEGG R02003.
- [PR0101] Isopentenyl_diphosphate + Geranyl_diphosphate -> Diphosphate, Pyrophosphate + [PR010301] trans_trans-Farnesyl_diphosphate in the chloroplast. (2E,6E)-farnesyl diphosphate synthase (EC 2.5.1.10), encoded by ATZin9_3G23620. KEGG R02003.
- [PR0101] Isopentenyl_diphosphate + Geranyl_diphosphate -> Diphosphate, Pyrophosphate + [PR010301] trans_trans-Farnesyl_diphosphate in the chloroplast. (2E,6E)-farnesyl diphosphate synthase (EC 2.5.1.10), encoded by ATZin9_4G45740. KEGG R02003.

Genes: ATZin9_3G23590, ATZin9_3G23620, ATZin9_4G45740